Glycolysis / Gluconeogenesis in Mycoplasmoides pneumoniae M129
Subsystem of KBase model GCF_000027345.1, a genome-scale metabolic model of Mycoplasmoides pneumoniae M129. It holds 14 reactions and 11 genes.
The model file names no subsystems; reactions are grouped by the subsystem or pathway that their identifiers have in BiGG, VMH, KEGG or MetaCyc, so a group may be only a fragment of its pathway.

1. D-Glyceraldehyde-3-phosphate:NAD+ oxidoreductase(phosphorylating) (rxn00781_c0), EC 1.2.1.12, 1.2.1.59
   NAD + Phosphate + Glyceraldehyde3-phosphate ⇌ NADH + H+ + 1,3-Bisphospho-D-glycerate  (cytosol)
   Genes: MPN430
   KEGG R01061

2. ATP:3-phospho-D-glycerate 1-phosphotransferase (rxn01100_c0), EC 2.7.2.3
   ATP + 3-Phosphoglycerate ⇌ ADP + 1,3-Bisphospho-D-glycerate  (cytosol)
   Genes: MPN429
   KEGG R01512

3. (S)-Lactate:NAD+ oxidoreductase (rxn00499_c0), EC 1.1.1.27
   NAD + L-Lactate ⇌ NADH + Pyruvate + H+  (cytosol)
   Genes: MPN674
   KEGG R00703

4. ATP:pyruvate 2-O-phosphotransferase (rxn00148_c0), EC 2.7.1.40
   ATP + Pyruvate ⇌ ADP + Phosphoenolpyruvate + H+  (cytosol)
   Genes: MPN303
   KEGG R00200

5. 2-phospho-D-glycerate hydro-lyase (phosphoenolpyruvate-forming) (rxn00459_c0), EC 4.2.1.11
   2-Phospho-D-glycerate ⇌ H2O + Phosphoenolpyruvate  (cytosol)
   Genes: MPN606
   KEGG R00658

6. ITP:oxaloacetate carboxy-lyase (adding ITP; phosphoenolpyruvate-forming) (rxn00519_c0), EC 4.1.1.32
   CO2 + Phosphoenolpyruvate + IDP → Oxaloacetate + ITP  (cytosol)
   KEGG R00726

7. pyruvate:thiamin diphosphate acetaldehydetransferase (decarboxylating) (rxn00011_c0), EC 1.2.4.1, 2.2.1.6, 4.1.1.1
   Pyruvate + TPP + H+ → CO2 + 2-Hydroxyethyl-ThPP  (cytosol)
   Genes: MPN392 and MPN393
   KEGG R00014

8. 2-(alpha-Hydroxyethyl)thiamine diphosphate:lipoamide (rxn02342_c0), EC 1.2.4.1
   Lipoamide + 2-Hydroxyethyl-ThPP ⇌ TPP + S-Acetyldihydrolipoamide  (cytosol)
   Genes: MPN392 and MPN393
   KEGG R03270

9. acetyl-CoA:enzyme N6-(dihydrolipoyl)lysine S-acetyltransferase (rxn01871_c0), EC 2.3.1.12
   Acetyl-CoA + Dihydrolipoamide ⇌ CoA + S-Acetyldihydrolipoamide  (cytosol)
   Genes: MPN391
   KEGG R02569

10. D-glyceraldehyde-3-phosphate aldose-ketose-isomerase (rxn00747_c0), EC 5.3.1.1
   Glyceraldehyde3-phosphate ⇌ Glycerone-phosphate  (cytosol)
   Genes: MPN629
   KEGG R01015

11. 2-Phospho-D-glycerate 2,3-phosphomutase (rxn01106_c0), EC 5.4.2.1, 5.4.2.11, 5.4.2.12
   2-Phospho-D-glycerate ⇌ 3-Phosphoglycerate  (cytosol)
   Genes: MPN628
   KEGG R01518

12. alpha-D-Glucose 6-phosphate ketol-isomerase (rxn01977_c0), EC 5.1.3.15, 5.3.1.9
   D-glucose-6-phosphate ⇌ beta-D-Glucose 6-phosphate  (cytosol)
   Genes: MPN250
   KEGG R02739

13. beta-D-Glucose 6-phosphate ketol-isomerase (rxn02380_c0), EC 5.3.1.9
   beta-D-Glucose 6-phosphate ⇌ D-fructose-6-phosphate  (cytosol)
   Genes: MPN250
   KEGG R03321

14. alpha-D-Glucose 1-phosphate 1,6-phosphomutase (rxn00704_c0), EC 5.4.2.2, 5.4.2.5
   D-glucose-6-phosphate → Glucose-1-phosphate  (cytosol)
   KEGG R08639

Genes: MPN392, MPN393, MPN303, MPN430, MPN250, MPN674, MPN629, MPN391, MPN429, MPN628, MPN606